Exchange and demand reactions in Homo sapiens
Subsystem of reconC (resendislab/Modeling_Heterogeneity_Cancer_Metabolism_MICOM), a genome-scale metabolic model of Homo sapiens. It holds 4 reactions.

Boundary reactions, cytoplasm, leaves the system: Biomass: total.

Boundary reactions, extracellular space, both ways: fumarate(2-); 5'-xanthylate(2-).

Boundary reactions, cytoplasm, enters the system: other component of biomass.